One subsystem of SRR22360846_bin.1 (ParkinsonLab/Chicken_microbiome), a genome-scale metabolic model of an organism or community that the file does not name: 3 reactions and 1 gene.

- NAD + CoA + 3-Oxopropanoate → NADH + Acetyl-CoA + CO2 in the cytosol. 3-Oxopropanoate:NAD+ oxidoreductase (decarboxylating, CoA-acetylating) (EC 1.2.1.18), encoded by k141_73194_12481_11060. KEGG R00705; MetaNetX MNXR101665.
- CoA + NADP + 3-Oxopropanoate → Acetyl-CoA + NADPH + CO2 in the cytosol. 3-Oxopropanoate:NADP+ oxidoreductase (decarboxylating, CoA-acetylating) (EC 1.2.1.18), encoded by k141_73194_12481_11060. KEGG R00706; MetaNetX MNXR106650.
- CoA + NADP + 3-Oxopropanoate ⇌ H+ + NADPH + Malonyl-CoA in the cytosol. 3-oxopropanoate:NADP+ oxidoreductase (CoA-malonylating) (EC 1.2.1.18), encoded by k141_73194_12481_11060. KEGG R00740; MetaNetX MNXR106663.

Subsystem: propanoyl-CoA degradation II